Phenylalanine metabolism in Campylobacter jejuni subsp. jejuni
Subsystem of 32022.895 (emmamglass/Bacterial_Pathogens_GENRE_Database), a genome-scale metabolic model of Campylobacter jejuni subsp. jejuni. It holds 6 reactions and 9 genes.
The model file names no subsystems; reactions are grouped by the subsystem or pathway that their identifiers have in BiGG, VMH, KEGG or MetaCyc, so a group may be only a fragment of its pathway.
The model names genes by KEGG entries, such as cjn:ICDCCJ07001_945. These are probably homologs, not this organism's own genes.

1. N-Benzoylglycine amidohydrolase (rxn01037_c), EC 3.5.1.32
   Hippurate + H2O ⇌ Benzoate + Glycine  (cytosol)
   Genes: cjn:ICDCCJ07001_945 or ppsy:AOC04_11255

2. 2-phenylacetamide amidohydrolase (rxn32389_c), EC 3.5.1.4
   2-Phenylacetamide + H2O + H+ ⇌ NH3 + PACT  (cytosol)
   Genes: vei:Veis_0353 or lagg:B0E33_10030

3. Phenylacetate-Coa Ligase (rxn30045_c), EC 6.2.1.30
   PACT + ATP + CoA → Phenylacetyl-CoA + PPi + AMP + 2 H+  (cytosol)
   Genes: dwd:DSCW_47150 or dba:Dbac_1405

4. 2-hydroxy-6-ketononotrienedioate hydrolase (rxn04604_c), EC 3.7.1.-, 3.7.1.14
   2-Hydroxy-6-ketononatrienedioate + H2O → Oxopent-4-enoate + H+ + Fumarate  (cytosol)
   Genes: crx:CRECT_1183

5. 2-Hydroxy-6-Oxonona-2,4-Diene-1,9-Dioate Succinylhydrolase (rxn01895_c), EC 3.7.1.-, 3.7.1.14
   2-Hydroxy-6-oxonona-2,4-diene-1,9-dioate + H2O → Succinate + H+ + Oxopent-4-enoate  (cytosol)
   Genes: crx:CRECT_1183

6. Phenylalanine Transaminase (rxn38254_c), EC 2.6.1.1, 2.6.1.5, 2.6.1.57
   L-Glutamate + Phenylpyruvate ⇌ 2-Oxoglutarate + L-Phenylalanine  (cytosol)
   Genes: cju:C8J_0294 or cje:Cj0762c

Genes: cjn:ICDCCJ07001_945, ppsy:AOC04_11255, dwd:DSCW_47150, dba:Dbac_1405, vei:Veis_0353, lagg:B0E33_10030, crx:CRECT_1183, cju:C8J_0294, cje:Cj0762c